One subsystem of AGORA2 Staphylococcus aureus subsp aureus CIG1267, a genome-scale metabolic model of Staphylococcus aureus subsp aureus CIG1267, version 2.01: 19 reactions and 20 genes.

reaction | equation | compartment | EC | gene rule | PMID
Methyltransferase | 5 Methyltetrahydropteroyltri L glutamate + S-Adenosyl-L-homocysteine + H+ <=> S-Adenosyl-L-methionine + Tetrahydropteroyltri L glutamate | cytosol | 2.1.1.- | DH62_RS08510 | -
S-adenosylhomocysteine nucleosidase reversible | S-Adenosyl-L-homocysteine + H2O <=> Adenine + S-Ribosyl-L-homocysteine | cytosol | 3.2.2.9 | DH62_RS15085 and DH62_RS15085 | -
S-ribosylhomocysteine cleavage enzyme | S-Ribosyl-L-homocysteine => 4,5-dihydroxy-2,3-pentanedione + L-homocysteine | cytosol | 4.4.1.21 | DH62_RS18825 | -
Cystathionine Beta-Synthase | L-homocysteine + L-serine => L-cystathionine + H2O | cytosol | 4.2.1.22 | 931452.3.1001_8.peg or 931452.3.2459_5.peg | -
Cystathionine G-Lyase | L-cystathionine + H2O => 2-Oxobutanoate + L-cysteine + Ammonium | cytosol | 4.4.1.1 | DH62_RS09005 | -
O-succinylhomoserine lyase (elimination), reversible | H2O + O-Succinyl-L-homoserine <=> 2-Oxobutanoate + H+ + Ammonium + Succinate | cytosol | 4.2.99.9 | DH62_RS08525 | -
O-succinylhomoserine lyase reversible | L-cysteine + O-Succinyl-L-homoserine <=> L-cystathionine + H+ + Succinate | cytosol | 4.2.99.9 | DH62_RS08525 | -
cystathionine b-lyase | L-cystathionine + H2O => L-homocysteine + Ammonium + Pyruvate | cytosol | 4.4.1.8 | DH62_RS08520 | -
Methionine Synthase | 5-Methyltetrahydrofolate + L-homocysteine => H+ + L-methionine + 5,6,7,8-Tetrahydrofolate | cytosol | 2.1.1.13 | - | -
Methionine Adenosyltransferase | ATP + H2O + L-methionine => S-Adenosyl-L-methionine + phosphate + Diphosphate | cytosol | 2.5.1.6 | DH62_RS16125 | -
L-methionine-S-oxide reductase, reversible | L-Methionine Sulfoxide + Reduced thioredoxin <=> H2O + L-methionine + Oxidized thioredoxin | cytosol | 1.8.4.13, 1.8.4.14 | DH62_RS06470 or DH62_RS13875 | -
cysteine synthase (Thiosulfate) | O-Acetyl-L-serine + Reduced thioredoxin + thiosulfate(2-) <=> Acetate + L-cysteine + H+ + Sulfite + Oxidized thioredoxin | cytosol | 2.5.1.47 | DH62_RS07325 or DH62_RS16775 | -
Cysteine Desulfhydrase | L-cysteine + H2O => Hydrogen sulfide + Ammonium + Pyruvate | cytosol | 4.4.1.1 | DH62_RS09005 or DH62_RS08520 | -
cysteine synthase | O-Acetyl-L-serine + Hydrogen sulfide => Acetate + L-cysteine + H+ | cytosol | 2.5.1.47 | 931452.3.1001_8.peg or 931452.3.2459_5.peg | -
O-Acetyl-L-homoserine succinate-lyase (adding cysteine) | O-Acetyl-L-homoserine + L-cysteine => Acetate + L-cystathionine + H+ | cytosol | 2.5.1.48 | 931452.3.902.peg | -
5 methyltetrahydropteroyltriglutamate homocysteine S methyltransferase | 5 Methyltetrahydropteroyltri L glutamate + L-homocysteine => L-methionine + Tetrahydropteroyltri L glutamate | cytosol | 2.1.1.14 | 931452.3.899_18.peg | -
homoserine O-trans-acetylase | Acetyl-CoA + L-homoserine <=> O-Acetyl-L-homoserine + CoA | cytosol | 2.3.1.31 | 931452.3.558.peg | -
Serine acetyltransferase (EC 2.3.1.30) | Acetyl-CoA + L-serine => O-Acetyl-L-serine + CoA | cytosol | 2.3.1.30 | 931452.3.1035_1.peg or 931452.3.1914_3.peg | -
L-Serine Ammonia-Lyase Ec:4.3.1.17 | L-serine => Ammonium + Pyruvate | cytosol | 4.3.1.17 | DH62_RS05775 and DH62_RS05780 | -

Genes: DH62_RS08510, DH62_RS15085, DH62_RS09005, DH62_RS08520, 931452.3.1001_8.peg, 931452.3.2459_5.peg, DH62_RS07325, DH62_RS16775, 931452.3.558.peg, DH62_RS16125, 931452.3.902.peg, DH62_RS06470, DH62_RS13875, 931452.3.899_18.peg, DH62_RS18825, 931452.3.1035_1.peg, 931452.3.1914_3.peg, DH62_RS08525, DH62_RS05775, DH62_RS05780

Subsystem: Methionine and cysteine metabolism